Bile acid biosynthesis in Homo sapiens (part 1 of 2)
Subsystem of blankName (saracardoso/Metabolic_Models), a genome-scale metabolic model of Homo sapiens. It holds 230 reactions and 97 genes.

- cholesterol + H+ + NADPH + O2 → 7alpha-hydroxycholesterol + H2O + NADP+ in the endoplasmic reticulum. MAR01581 (EC 1.14.13.17), encoded by CYP7A1. PMID 1591235, 2106520, 7288293.
- 7alpha-hydroxycholesterol + NAD+ → 7alpha-hydroxycholest-4-en-3-one + H+ + NADH in the endoplasmic reticulum. MAR01584 (EC 1.1.1.181), encoded by HSD3B7.
- 7alpha-hydroxycholest-4-en-3-one + H+ + NADPH + O2 → 7alpha,12alpha-dihydroxycholest-4-en-3-one + H2O + NADP+ in the endoplasmic reticulum. MAR01589 (EC 1.14.13.95), encoded by CYP8B1. PMID 1591235, 6806291. Closed in the default model.
- 7alpha-hydroxycholest-4-en-3-one + H+ + NADH + O2 → 7alpha,12alpha-dihydroxycholest-4-en-3-one + H2O + NAD+ in the endoplasmic reticulum. MAR01590 (EC 1.14.13.95), encoded by CYP8B1. Closed in the default model.
- 25-hydroxycholesterol + NADP+ ⇌ 7alpha-hydroxycholest-4-en-3-one + H+ + NADPH in the endoplasmic reticulum. Cholest-5-Ene-3Beta, 7Alpha-Diol:NAD+ 3-Oxidoreductase Bile Acid Biosynthesis (EC 1.1.1.181), encoded by HSD3B7. PMID 12679481.
- 7alpha-hydroxycholesterol + NADP+ → 7alpha-hydroxycholest-4-en-3-one + H+ + NADPH in the endoplasmic reticulum. MAR01585 (EC 1.1.1.181), encoded by HSD3B7. PMID 12679481.
- 7alpha,12alpha-dihydroxycholest-4-en-3-one + H+ + NADPH → 7alpha,12alpha-dihydroxy-5beta-cholestan-3-one + NADP+ in the cytosol. MAR01595 (EC 1.3.1.3, 1.3.99.6), encoded by AKR1D1. PMID 7508385. Closed in the default model.
- 7alpha,12alpha-dihydroxy-5beta-cholestan-3-one + H+ + NADH → 5beta-cholestan-3alpha,7alpha,12alpha-triol + NAD+ in the cytosol. MAR01598 (EC 1.1.1.50), encoded by AKR1C4. PMID 1591235, 3459552. Closed in the default model.
- 5beta-cholestan-3alpha,7alpha,12alpha-triol + H+ + NADPH + O2 → 5beta-cholestane-3alpha,7alpha,12alpha,26-tetrol + H2O + NADP+ in the cytosol. MAR01604 (EC 1.14.13.15), encoded by CYP27A1. PMID 1591235, 271969, 4026854, 7077149. Closed in the default model.
- 5beta-cholestane-3alpha,7alpha,12alpha,26-tetrol + NAD+ → 3alpha,7alpha,12alpha-trihydroxy-5beta-cholestan-26-al + H+ + NADH in the cytosol. MAR01608 (EC 1.14.13.15), encoded by CYP27A1. PMID 1591235, 6338006. Closed in the default model.
- 3alpha,7alpha,12alpha-trihydroxy-5beta-cholestan-26-al + H2O + NAD+ → 3alpha,7alpha,12alpha-trihydroxy-5beta-cholestanate + 2 H+ + NADH in the cytosol. MAR01611 (EC 1.14.13.15), encoded by CYP27A1. PMID 1591235, 5723340, 5914340. Closed in the default model.
- 3alpha,7alpha,12alpha-trihydroxy-5beta-cholestanate + ATP + CoA → 25(R)THCA-CoA + AMP + PPi in the cytosol. MAR01627 (EC 6.2.1.7), encoded by SLC27A5 or SLC27A2. PMID 10479480, 10749848, 11980911.
- 3alpha,7alpha,12alpha-trihydroxy-5beta-cholestanate + 2 H+ + NADH → H2O + NAD+ + 3alpha,7alpha,12alpha-trihydroxy-5beta-cholestan-27-al in the cytosol. Aldehyde Dehydrogenase (NAD+) (EC 1.2.1.3), encoded by ALDH3A1 or ALDH9A1. PMID 1591235. Closed in the default model.
- H2O + NADP+ + 3alpha,7alpha,12alpha-trihydroxy-5beta-cholestan-27-al → 3alpha,7alpha,12alpha-trihydroxy-5beta-cholestanate + 2 H+ + NADPH in the cytosol. RE2626C, no gene assigned. PMID 9210654, 9660774. Closed in the default model.
- 3alpha,7alpha,12alpha-trihydroxy-5beta-cholestan-26-al + H+ + NADH → 5beta-cholestane-3alpha,7alpha,12alpha,27-tetraol + NAD+ in the cytosol. MAR01803 (EC 1.14.13.15), encoded by CYP27A1. PMID 9660774. Closed in the default model.
- 5beta-cholestane-3alpha,7alpha,12alpha,27-tetraol + H+ + NADPH + O2 → 5beta-cholestane-3alpha,7alpha,12alpha,27,27-pentaol + H2O + NADP+ in the cytosol. MAR01804 (EC 1.14.13.-), encoded by CYP2E1 or CYP27A1. PMID 9210654, 9660774. Closed in the default model.
- 5beta-cholestane-3alpha,7alpha,12alpha,27,27-pentaol → H2O + 3alpha,7alpha,12alpha-trihydroxy-5beta-cholestan-27-al in the cytosol. RE3252C, no gene assigned. PMID 9210654, 9660774. Closed in the default model.
- 5beta-cholestane-3alpha,7alpha,12alpha,26-tetrol + H+ + NADPH + O2 → 5beta-cholestane-3alpha,7alpha,12alpha,27,27-pentaol + H2O + NADP+ in the cytosol. RE3251C, no gene assigned. PMID 9210654, 9660774. Closed in the default model.
- 7alpha,12alpha-dihydroxy-5beta-cholestan-3-one + H+ + NADPH → 5beta-cholestan-3alpha,7alpha,12alpha-triol + NADP+ in the cytosol. MAR01599 (EC 1.1.1.50, 1.1.1.213), encoded by AKR1C2 or AKR1C1 or AKR1C3 or AKR1C4. PMID 1591235, 3459552. Closed in the default model.
- 5beta-cholestan-3alpha,7alpha,12alpha-triol + H+ + NADPH + O2 → 5beta-cholestane-3alpha,7alpha,12alpha,26-tetrol + H2O + NADP+ in the mitochondria. MAR01605 (EC 1.14.13.15), encoded by CYP27A1. PMID 1708392, 2019602, 9660774. Closed in the default model.
- 5beta-cholestane-3alpha,7alpha,12alpha,26-tetrol + NAD+ → 3alpha,7alpha,12alpha-trihydroxy-5beta-cholestan-26-al + H+ + NADH in the mitochondria. MAR01609 (EC 1.14.13.15), encoded by CYP27A1. Closed in the default model.
- 3alpha,7alpha,12alpha-trihydroxy-5beta-cholestan-26-al + NADH + O2 → 3alpha,7alpha,12alpha-trihydroxy-5beta-cholestanate + H2O + NAD+ in the mitochondria. MAR01613 (EC 1.14.13.15), encoded by CYP27A1. Closed in the default model.
- 3alpha,7alpha,12alpha-trihydroxy-5beta-cholestanate + 2 H+ + NADH → 3alpha,7alpha,12alpha-trihydroxy-5beta-cholestan-27-al + H2O + NAD+ in the mitochondria. Aldehyde Dehydrogenase (NAD+) (EC 1.2.1.3), encoded by ALDH2 or ALDH1B1 or ALDH7A1. PMID 1591235.
- 3alpha,7alpha,12alpha-trihydroxy-5beta-cholestan-27-al + H+ + NADH ⇌ 5beta-cholestane-3alpha,7alpha,12alpha,27-tetraol + NAD+ in the mitochondria. MAR01806 (EC 1.14.13.15), encoded by CYP27A1. PMID 9660774.
- 5beta-cholestan-3alpha,7alpha,12alpha-triol + H+ + NADPH + O2 ⇌ 5beta-cholestane-3alpha,7alpha,12alpha,27-tetraol + H2O + NADP+ in the mitochondria. MAR01802 (EC 1.14.13.-), encoded by CYP2E1 or CYP27A1. PMID 9660774, 9660774, 9210654.
- 5beta-cholestane-3alpha,7alpha,12alpha,27-tetraol + H+ + NADPH + O2 → 5beta-cholestane-3alpha,7alpha,12alpha,27,27-pentaol + H2O + NADP+ in the mitochondria. MAR01805 (EC 1.14.13.-), encoded by CYP2E1 or CYP27A1. PMID 9210654, 9660774. Closed in the default model.
- 3alpha,7alpha,12alpha-trihydroxy-5beta-cholestan-27-al + H2O → 5beta-cholestane-3alpha,7alpha,12alpha,27,27-pentaol in the mitochondria. MAR01807 (EC 1.14.13.15), encoded by CYP27A1. PMID 9210654, 9660774. Closed in the default model.
- 3alpha,7alpha,12alpha-trihydroxy-5beta-cholestan-27-al + H2O + NADP+ → 3alpha,7alpha,12alpha-trihydroxy-5beta-cholestanate + 2 H+ + NADPH in the mitochondria. RE2626M, encoded by CYP27A1. PMID 9210654, 9660774. Closed in the default model.
- 3alpha,7alpha,12alpha-trihydroxy-5beta-cholestan-26-al + NADPH + O2 → 3alpha,7alpha,12alpha-trihydroxy-5beta-cholestanate + H2O + NADP+ in the mitochondria. MAR01614 (EC 1.14.13.15), encoded by CYP27A1. PMID 1708392, 9660774. Closed in the default model.
- 5beta-cholestane-3alpha,7alpha,12alpha,26-tetrol + NADP+ → 3alpha,7alpha,12alpha-trihydroxy-5beta-cholestan-26-al + H+ + NADPH in the mitochondria. MAR01610 (EC 1.14.13.15), encoded by CYP27A1. PMID 1708392, 9660774. Closed in the default model.
- 5beta-cholestane-3alpha,7alpha,12alpha,26-tetrol + NAD+ → 3alpha,7alpha,12alpha-trihydroxy-5beta-cholestan-27-al + H+ + NADH in the mitochondria. RE2625M (EC 1.14.13.67), encoded by CYP27A1. PMID 9660774. Closed in the default model.
- 5beta-cholestane-3alpha,7alpha,12alpha,26-tetrol + H+ + NADPH + O2 → 5beta-cholestane-3alpha,7alpha,12alpha,27,27-pentaol + H2O + NADP+ in the mitochondria. RE3251M, encoded by CYP27A1. PMID 9210654, 9660774. Closed in the default model.
- 3alpha,7alpha,12alpha-trihydroxy-5beta-cholestanate + ATP + CoA → 25(R)THCA-CoA + AMP + PPi in the endoplasmic reticulum. MAR01624 (EC 6.2.1.7), encoded by SLC27A5 or SLC27A2. PMID 10198260, 3183523, 8301225.
- 3alpha,7alpha,12alpha-trihydroxy-5beta-cholestanate + ATP + CoA → 25(R)THCA-CoA + AMP + PPi in the peroxisome. MAR01625 (EC 6.2.1.7), encoded by SLC27A5 or SLC27A2.
- 25(R)THCA-CoA → 25(S)THCA-CoA in the peroxisome. MAR01632 (EC 5.1.99.4), encoded by AMACR. PMID 11864182, 11060344, 10709654, 11060344, 11060344.
- 25(S)THCA-CoA + FADH2 + O2 → 3alpha,7alpha,12alpha-trihydroxy-5beta-cholest-24-enoyl-CoA + FAD + 2 H2O in the peroxisome. MAR01638 (EC 1.3.3.6, 1.17.99.-), encoded by ACOX3 or ACOX1.
- 3alpha,7alpha,12alpha-trihydroxy-5beta-cholest-24-enoyl-CoA + H2O → (24R,25R)3alpha,7alpha,12alpha,24-tetrahydroxy-5beta-cholestanoyl-CoA in the peroxisome. MAR01642 (EC 4.2.1.107), encoded by ACAA1 and EHHADH and HSD17B4. PMID 8902629.
- (24R,25R)3alpha,7alpha,12alpha,24-tetrahydroxy-5beta-cholestanoyl-CoA + NAD+ → 3alpha,7alpha,12alpha-trihydroxy-5beta-24-oxocholestanoyl-CoA + H+ + NADH in the peroxisome. MAR01646 (EC 1.1.1.35, 1.1.1.211), encoded by ACAA1 and EHHADH and HSD17B4. PMID 11330072.
- 3alpha,7alpha,12alpha-trihydroxy-5beta-24-oxocholestanoyl-CoA + CoA → choloyl-CoA + propanoyl-CoA in the peroxisome. MAR01652 (EC 2.3.1.176, 2.3.1.16), encoded by ACAA1 or SCP2 or MYO5B. PMID 1121274, 11356164, 6378901.
- choloyl-CoA + H2O → cholate + CoA + H+ in the peroxisome. MAR01663 (EC 3.1.2.27), encoded by ACOT8. PMID 11454857, 10944470, 10817395, 11673457.
- choloyl-CoA + taurine → CoA + taurocholate in the peroxisome. MAR01667 (EC 2.3.1.65), encoded by BAAT. PMID 10884298, 12239217, 12543708, 15026425, 3741411, 6884990.
- choloyl-CoA + glycine → CoA + glycocholate in the peroxisome. Bile Acid Coenzyme A: Amino Acid N-Acyltransferase (EC 2.3.1.65), encoded by BAAT. Closed in the default model.
- 3alpha,7alpha,12alpha-trihydroxy-5beta-cholest-24-enoyl-CoA + H+ + NADPH + O2 → 3alpha,7alpha,12alpha-trihydroxy-5beta-24-oxocholestanoyl-CoA + H2O + NADP+ in the peroxisome. Hydroxysteroid (17-Beta) Dehydrogenase 4 (EC 3.10.1.1), encoded by HSD17B4.
- 25(S)THCA-CoA + O2 → 3alpha,7alpha,12alpha-trihydroxy-5beta-cholest-24-enoyl-CoA + H2O2 in the peroxisome. MAR01639 (EC 1.3.3.6, 1.17.99.-), encoded by ACOX3 or ACOX1. PMID 11356170, 8943006. Closed in the default model.
- 25(R)THCA-CoA → 25(S)THCA-CoA in the mitochondria. MAR01635 (EC 5.1.99.4), encoded by AMACR. PMID 11864182, 11060344, 10709654, 11060344, 11060344.
- 25(S)THCA-CoA + O2 → 3alpha,7alpha,12alpha-trihydroxy-5beta-cholest-24-enoyl-CoA + H2O2 in the mitochondria. MAR01637 (EC 1.3.3.6, 1.17.99.-), encoded by ACOX3 or ACOX1. PMID 10709654.
- 3alpha,7alpha,12alpha-trihydroxy-5beta-24-oxocholestanoyl-CoA + CoA → choloyl-CoA + propanoyl-CoA in the mitochondria. MAR01653 (EC 2.3.1.176, 2.3.1.16), encoded by ACAA1 or SCP2 or MYO5B. PMID 1121274, 11356164, 6378901.
- choloyl-CoA + H2O → cholate + CoA + H+ in the mitochondria. MAR01662 (EC 3.1.2.27), encoded by ACOT8. PMID 11454857, 10944470, 10817395, 11673457.
- H2O + propanoyl-CoA → CoA + H+ + propanoate in the mitochondria. MAR03799 (EC 3.1.2.2), encoded by ACOT7 or ACOT2 or BAAT or ACOT4 or ACOT1 or ACOT6. PMID 11013297, 11013297. Closed in the default model.
- ATP [cytosol] + choloyl-CoA [cytosol] + H2O [cytosol] → ADP [cytosol] + choloyl-CoA [peroxisome] + H+ [cytosol] + Pi [cytosol]. MAR01659, encoded by IDH3G or PDZD4 or ABCD1 or SLC6A8 or PNCK or DUSP9 or SSR4 or SRPK3 or BCAP31 or PLXNB3 or L1CAM. PMID 18619829. Closed in the default model.
- choloyl-CoA + H2O → cholate + CoA + H+ in the cytosol. MAR01660 (EC 3.1.2.27), encoded by ACOT8. PMID 10884298.
- cholate + H2O + NADP+ → 3alpha,12alpha-dihydroxy-5beta-cholanate + H+ + NADPH + O2 in the cytosol. MAR01830 (EC 1.14.13.17), encoded by CYP7A1. PMID 12393855, 11344576.
- 3alpha,12alpha-dihydroxy-5beta-cholanate + ATP + CoA ⇌ AMP + deoxycholoyl-CoA + PPi in the cytosol. MAR01832 (EC 6.2.1.7), encoded by SLC27A5 or SLC27A2. PMID 6639941.
- CoA + H+ + taurodeoxycholate ⇌ deoxycholoyl-CoA + taurine in the cytosol. MAR01835 (EC 2.3.1.65), encoded by BAAT. PMID 11980911, 11980911, 10884298.
- deoxycholoyl-CoA + glycine → CoA + glycodeoxycholate in the cytosol. MAR10069, no gene assigned.
- 3alpha,12alpha-dihydroxy-5beta-cholanate + glycine + H+ ⇌ glycodeoxycholate + H2O in the cytosol. MAR01834 (EC 3.5.1.24), no gene assigned.
- glycodeoxycholate + PAPS → H+ + PAP + Glycodeoxycholic acid 3-sulfate in the cytosol. Glycodeoxycholic acid sulfotransferase (EC 2.8.2.14), encoded by SULT2A1. PMID 16949895, 19131563, 25210150. Closed in the default model.
- PAPS + taurolithocholate ⇌ H+ + PAP + sulfotaurolithocholate in the cytosol. MAR01843 (EC 2.8.2.14), encoded by SULT2A1.
- choloyl-CoA + taurine → CoA + taurocholate in the cytosol. MAR01668 (EC 2.3.1.65), encoded by BAAT. PMID 10884298, 12239217, 12543708, 15026425, 3741411, 6884990. Closed in the default model.
- PAPS + taurocholate → H+ + PAP + Taurocholic acid 3-sulfate in the cytosol. Taurocholic acid sulfotransferase (EC 2.8.2.14), encoded by SULT2A1. PMID 16949895, 19131563, 25210150. Closed in the default model.
- chenodeoxycholoyl-CoA + taurine → CoA + taurochenodeoxycholate in the cytosol. MAR01723 (EC 2.3.1.65), encoded by BAAT. PMID 12810727, 6884990. Closed in the default model.
- NADPH + O2 + taurochenodeoxycholate → H2O + NADP+ + Taurohyocholic acid; N-(3alpha,6alpha,7alpha-Trihydroxy-5beta-cholan-24-oyl)taurine in the cytosol. Taurochenodeoxycholic acid 6alpha-hydroxylase (EC 1.14.13.97), encoded by CYP3A4. PMID 10216279, 17263554. Closed in the default model.
- PAPS + taurochenodeoxycholate → H+ + PAP + Taurochenodeoxycholic acid 3-sulfate in the cytosol. Taurochenodeoxycholic acid sulfotransferase (EC 2.8.2.14), encoded by SULT2A1. PMID 16949895, 19131563, 25210150. Closed in the default model.
- AMP + H+ + PPi + taurolithocholate ⇌ ATP + lithocholate + taurine in the cytosol. MAR01841 (EC 6.2.1.-, 2.3.1.65), encoded by BAAT. PMID 11980911, 11980911.
- 2 H+ + lithocholate + NADPH + O2 → H2O + hyodeoxycholate + NADP+ in the cytosol. MAR01838 (EC 1.14.13.97), encoded by CYP3A4.
- hyodeoxycholate + UDP-glucuronate → H+ + UDP + Hyodeoxycholic acid-24glucuronide, HDCA-24G in the cytosol. UDP-Glucuronosyltransferase (UGT) cytosolic (hyodeoxycholic acid) (EC 2.4.1.17), encoded by UGT2A3 or UGT2A1 or UGT1A3. PMID 10529008, 8244999, 21995321, 23756265. Closed in the default model.
- hyodeoxycholate + UDP-glucuronate → H+ + UDP + Hyodeoxycholic acid-6glucuronide, HDCA-6G in the cytosol. UDP-Glucuronosyltransferase (UGT) cytosolic (hyodeoxycholic acid) (EC 2.4.1.17), encoded by UGT2A3 or UGT2B4 or UGT2B7 or UGT2A1. PMID 10529008, 8244999, 23756265. Closed in the default model.
- ATP + CoA + hyodeoxycholate → AMP + H+ + PPi + hyodeoxycholoyl-CoA in the cytosol. MAR10121 (EC 6.2.1.7), no gene assigned.
- H2O + hyodeoxycholoyl-CoA → CoA + hyodeoxycholate in the cytosol. MAR10122, no gene assigned. Closed in the default model.
- taurine + hyodeoxycholoyl-CoA → CoA + H+ + tauro-hyodeoxycholic acid in the cytosol. MAR10123, no gene assigned. Closed in the default model.
- glycine + hyodeoxycholoyl-CoA → CoA + H+ + glycohyodeoxycholic acid in the cytosol. MAR10124, no gene assigned.
- H+ + lithocholate + NADPH + O2 → 3alpha,12alpha-dihydroxy-5beta-cholanate + H2O + NADP+ in the cytosol. MAR01839 (EC 1.14.13.95), encoded by CYP8B1. PMID 11980911. Closed in the default model.
- 3alpha,12alpha-dihydroxy-5beta-cholanate + H+ + NADPH + O2 → 2 H2O + NADP+ + 3-dehydro-Deoxycholate in the cytosol. 3-dehydro-deoxycholic acid formation (EC 1.14.13.97), encoded by CYP3A4. PMID 15708356, 17263554. Closed in the default model.
- 3alpha,12alpha-dihydroxy-5beta-cholanate + UDP-glucuronate → UDP + Deoxycholic acid-24glucuronide, CDA-24G in the cytosol. UDP-Glucuronosyltransferase (UGT) cytosolic (deoxycholic acid) (EC 2.4.1.17), encoded by UGT2B7 or UGT2A1. PMID 23756265, 21995321. Closed in the default model.
- 3alpha,12alpha-dihydroxy-5beta-cholanate + UDP-glucuronate → UDP + Deoxycholic acid-3glucuronide, CDA-3G in the cytosol. UDP-Glucuronosyltransferase (UGT) cytosolic (deoxycholic acid) (EC 2.4.1.17), encoded by UGT2B7 or UGT2A1. PMID 23756265, 21995321. Closed in the default model.
- 3alpha,12alpha-dihydroxy-5beta-cholanate + PAPS → H+ + PAP + Deoxycholic acid 3-sulfate in the cytosol. Deoxycholic acid sulfotransferase (EC 2.8.2.14), encoded by SULT2A1. PMID 16949895, 19131563, 25210150. Closed in the default model.
- AMP + glycolithocholate + H+ + PPi ⇌ ATP + glycine + lithocholate in the cytosol. MAR01844 (EC 6.2.1.-, 2.3.1.65), encoded by BAAT. PMID 11980911, 11980911.
- choloyl-CoA + glycine → CoA + glycocholate in the cytosol. MAR01670 (EC 2.3.1.65), encoded by BAAT. PMID 10884298, 12239217, 12543708, 15026425, 3741411, 6884990.
- glycocholate + PAPS → H+ + PAP + Glycocholic acid 3-sulfate in the cytosol. Glycocholic acid sulfotransferase (EC 2.8.2.14), encoded by SULT2A1. PMID 16949895, 19131563, 25210150. Closed in the default model.
- chenodeoxycholoyl-CoA + glycine → CoA + glycochenodeoxycholate in the cytosol. MAR01722 (EC 2.3.1.65), encoded by BAAT. PMID 12810727, 6884990. Closed in the default model.
- glycochenodeoxycholate + PAPS → H+ + PAP + Glycochenodeoxycholic acid 3-sulfate in the cytosol. Glycochenodeoxycholic acid sulfotransferase (EC 2.8.2.14), encoded by SULT2A1. PMID 16949895, 19131563, 25210150. Closed in the default model.
- glycine + Ursodeoxycholyl Coenzyme A → CoA + glycoursodeoxycholate in the cytosol. Formation of Glycoursodeoxycholate, encoded by BAAT. PMID 11344576, 6631218.
- ATP [cytosol] + glycoursodeoxycholate [cytosol] + H2O [cytosol] → ADP [cytosol] + glycoursodeoxycholate [extracellular] + H+ [cytosol] + Pi [cytosol]. Transport of Bile Acid, Glycoursodeoxycholate, Active Transport, encoded by ABCB11 or ABCC3 or ABCC11. PMID 19498215. Closed in the default model.
- glycoursodeoxycholate + PAPS → H+ + PAP + Glycoursodeoxycholic acid 3-sulfate in the cytosol. Glycoursodeoxycholic acid sulfotransferase (EC 2.8.2.14), encoded by SULT2A1. PMID 16949895, 19131563, 25210150. Closed in the default model.
- glycine + hyocholoyl-CoA → CoA + H+ + glycohyocholic acid in the cytosol. MAR10108, no gene assigned. PMID 12810727, 6884990.
- glycine + dehydrocholoyl-CoA → CoA + H+ + glycodehydrocholic acid in the cytosol. MAR10114, no gene assigned. PMID 12810727, 6884990.
- glycine + ursodeoxycholoyl-CoA → CoA + glycoursodeoxycholate in the cytosol. MAR10131, no gene assigned. Closed in the default model.
- H+ + lithocholate + NADPH + O2 → 2 H2O + NADP+ + 3-dehydro-Lithocholate in the cytosol. 3-dehydro-lithocholic acid formation (EC 1.14.13.97), encoded by CYP3A4. PMID 15708356, 17263554. Closed in the default model.
- lithocholate + UDP-glucuronate → UDP + Lithocholic acid-24glucuronide, CDCA-24G in the cytosol. UDP-Glucuronosyltransferase (UGT) cytosolic (lithocholic acid) (EC 2.4.1.17), encoded by UGT2A3 or UGT2B7 or UGT2A1 or UGT1A3. PMID 17058234, 23756265, 25210150. Closed in the default model.
- lithocholate + UDP-glucuronate → UDP + Lithocholic acid-3glucuronide, CDCA-3G in the cytosol. UDP-Glucuronosyltransferase (UGT) cytosolic (lithocholic acid) (EC 2.4.1.17), encoded by UGT2A3 or UGT2B7 or UGT2A1. PMID 17058234, 23756265, 25210150, 16749861, 10529008, 21995321. Closed in the default model.
- lithocholate + PAPS → H+ + PAP + Lithocholic acid 3-sulfate in the cytosol. Lithocholic acid sulfotransferase (EC 2.8.2.14), encoded by SULT2A1. PMID 16949895, 19131563, 25210150. Closed in the default model.
- taurine + Ursodeoxycholyl Coenzyme A → CoA + tauroursodeoxycholate in the cytosol. Formation of Tauroursodeoxycholate, encoded by BAAT. PMID 11344576, 6631218.
- ATP [cytosol] + H2O [cytosol] + tauroursodeoxycholate [cytosol] → ADP [cytosol] + H+ [cytosol] + Pi [cytosol] + tauroursodeoxycholate [extracellular]. Transport of Bile Acid, Tauroursodeoxycholate, Active Transport, encoded by ABCB11 or ABCC3 or ABCC11. PMID 19498215. Closed in the default model.
- PAPS + tauroursodeoxycholate → H+ + PAP + Tauroursodeoxycholic acid 3-sulfate in the cytosol. Tauroursodeoxycholic acid sulfotransferase (EC 2.8.2.14), encoded by SULT2A1. PMID 16949895, 19131563, 25210150. Closed in the default model.
- taurine + omega-muricholoyl-CoA → CoA + H+ + tauro-omega-muricholic acid in the cytosol. MAR10099, no gene assigned. PMID 12810727, 6884990.
- taurine + hyocholoyl-CoA → CoA + H+ + taurohyocholic acid in the cytosol. MAR10107, no gene assigned. PMID 12810727, 6884990.
- taurine + dehydrocholoyl-CoA → CoA + H+ + taurodehydrocholic acid in the cytosol. MAR10113, no gene assigned. PMID 12810727, 6884990.
- taurine + ursodeoxycholoyl-CoA → CoA + tauroursodeoxycholate in the cytosol. MAR10130, no gene assigned. Closed in the default model.
- cholate + H+ + NADPH + O2 → 2 H2O + NADP+ + 3-Dehydrocholic acid; 3oxo-7alpha,12alpha-Dihydroxy-5beta-cholan-24-oic acid in the cytosol. 3-dehydrocholic acid formation (EC 1.14.13.97), encoded by CYP3A4. PMID 15708356, 17263554. Closed in the default model.
- cholate + UDP-glucuronate → UDP + Cholic acid-24glucuronide, CA-24G in the cytosol. UDP-Glucuronosyltransferase (UGT) cytosolic (cholic acid) (EC 2.4.1.17), encoded by UGT2A1. PMID 10529008, 8244999, 21995321, 23756265. Closed in the default model.
- cholate + PAPS → H+ + PAP + Cholic acid 3-sulfate in the cytosol. Cholic acid sulfotransferase (EC 2.8.2.14), encoded by SULT2A1. PMID 16949895, 19131563, 25210150. Closed in the default model.
- 7alpha-hydroxycholest-4-en-3-one + H+ + NADPH → 7alpha-hydroxy-5beta-cholestan-3-one + NADP+ in the cytosol. MAR01673 (EC 1.3.1.3, 1.3.99.6), encoded by AKR1D1. PMID 7508385. Closed in the default model.
- 7alpha-hydroxy-5beta-cholestan-3-one + H+ + NADPH → 5beta-cholestane-3alpha,7alpha-diol + NADP+ in the cytosol. MAR01676 (EC 1.1.1.213, 1.1.1.50), encoded by AKR1C2 or AKR1C1 or AKR1C3 or AKR1C4. PMID 1554355, 1591235, 3459552. Closed in the default model.
- 5beta-cholestane-3alpha,7alpha-diol + H+ + NADPH + O2 → 5beta-cholestane-3alpha,7alpha,26-triol + H2O + NADP+ in the cytosol. MAR01681 (EC 1.14.13.15), encoded by CYP27A1. PMID 1708392, 2019602, 9660774. Closed in the default model.
- 3alpha,7alpha-dihydroxy-5beta-cholestan-26-al + H+ + NADH ⇌ 5beta-cholestane-3alpha,7alpha,26-triol + NAD+ in the cytosol. MAR01684 (EC 1.1.1.1), encoded by ADHFE1 or ADH6 or ADH1A or ADH7 or ADH1B or ADH5 or ADH4 or ADH1C. PMID 5487878, 6338006, 6379302.
- 5beta-cholestane-3alpha,7alpha-diol + H+ + NADPH + O2 → H2O + NADP+ + 5beta-cholestane-3alpha,7alpha,27-triol in the cytosol. RE1826C (EC 1.1.1.1), no gene assigned. PMID 11454857. Closed in the default model.
- NAD+ + 5beta-cholestane-3alpha,7alpha,27-triol → 3alpha,7alpha-dihydroxy-5beta-cholestan-26-al + H+ + NADH in the cytosol. RE1804C (EC 1.5.3.11), no gene assigned. PMID 9660774. Closed in the default model.
- 3alpha,7alpha-dihydroxy-5beta-cholestan-26-al + H2O + NAD+ → 3alpha,7alpha-dihydroxy-5beta-cholestanate + 2 H+ + NADH in the cytosol. MAR01692 (EC 1.2.1.3), encoded by ALDH3A2 or ALDH2 or ALDH1B1 or ALDH9A1 or ALDH7A1. PMID 11182138, 8155713, 9538213. Closed in the default model.
- 3alpha,7alpha-dihydroxy-5beta-cholestanate + ATP + CoA → 25(R)DHCA-CoA + AMP + PPi in the cytosol. MAR01697 (EC 6.2.1.28, 6.2.1.7), encoded by SLC27A5 or SLC27A2. PMID 10479480, 10749848, 11980911.
- 25(R)DHCA-CoA + CoA + O2 → chenodeoxycholoyl-CoA + H2O + propanoyl-CoA in the cytosol. Propionyl Coenzyme A C2-Trimethyltridecanoyltransferase (EC 2.3.1.154), no gene assigned. PMID 10706581. Closed in the default model.
- chenodeoxycholoyl-CoA + H2O → chenodiol + CoA + H+ in the cytosol. MAR01718 (EC 3.1.2.2), encoded by ACOT7 or ACOT2 or BAAT or ACOT4 or ACOT1 or ACOT6. PMID 11673457, 11454857, 10944470, 10817395. Closed in the default model.
- AMP + chenodeoxycholoyl-CoA + PPi ⇌ ATP + chenodiol + CoA in the cytosol. MAR01726 (EC 6.2.1.7), encoded by SLC27A5 or SLC27A2. PMID 10749848, 10884298, 15026425, 438652, 6173037.
- chenodiol + PAPS → H+ + PAP + sulfochenodeoxycholate in the cytosol. MAR01729 (EC 2.8.2.14), encoded by SULT2A1.
- H2O + sulfochenodeoxycholate → chenodiol + H+ + sulfate in the cytosol. MAR01730 (EC 3.1.6.2), encoded by STS. PMID 1606923, 10049998. Closed in the default model.
- 3alpha,7alpha-dihydroxy-5beta-cholestan-26-al + H2O + NADP+ ⇌ 3alpha,7alpha-dihydroxy-5beta-cholestanate + 2 H+ + NADPH in the cytosol. RE1807C (EC 5.3.3.8), no gene assigned. PMID 9660774.